cardiolipin biosynthesis II in Betaproteobacteria bacterium
Subsystem of Betaproteobacteria_bacterium (AuReMe/HoloInteract), a genome-scale metabolic model of Betaproteobacteria bacterium. It holds 3 reactions and 4 genes.

reaction | equation | compartment | EC | gene rule | PMID
CDP-diacylglycerol--glycerol-3-phosphate 3-phosphatidyltransferase | a CDP-diacylglycerol + sn-glycerol 3-phosphate -> CMP + a phosphatidylglycerophosphate + H+ | cytosol | - | IPN24_03900 | -
phosphatidylglycerophosphatase A | H2O + a phosphatidylglycerophosphate -> a phosphatidylglycerol + phosphate | cytosol | - | IPN24_00380 | -
cardiolipin synthase B | a CDP-diacylglycerol + a phosphatidylglycerol -> a cardiolipin + CMP + H+ | cytosol | - | (IPN24_14005) or (IPN24_06030) | -

Genes: IPN24_00380, IPN24_03900, IPN24_14005, IPN24_06030